Reactions with no subsystem in Homo sapiens (part 77 of 94)
Subsystem of ecHuman-GEM-isozyme (HanhanXioyoge/ECOMAP), a genome-scale metabolic model of Homo sapiens. It holds 22044 reactions and 1890 genes.

17790. MAR07436_EXP_15, EC 2.4.1.41
   [protein]-L-serine + UDP-N-acetyl-D-galactosamine -> H+ + Tn-antigen + UDP  (Golgi apparatus)
   Genes: GALNTL6

17791. MAR07436_EXP_16, EC 2.4.1.41
   [protein]-L-serine + UDP-N-acetyl-D-galactosamine -> H+ + Tn-antigen + UDP  (Golgi apparatus)
   Genes: GALNT11

17792. MAR07436_EXP_17, EC 2.4.1.41
   [protein]-L-serine + UDP-N-acetyl-D-galactosamine -> H+ + Tn-antigen + UDP  (Golgi apparatus)
   Genes: GALNT9

17793. MAR07436_EXP_18, EC 2.4.1.41
   [protein]-L-serine + UDP-N-acetyl-D-galactosamine -> H+ + Tn-antigen + UDP  (Golgi apparatus)
   Genes: GALNT17

17794. MAR07436_EXP_19, EC 2.4.1.41
   [protein]-L-serine + UDP-N-acetyl-D-galactosamine -> H+ + Tn-antigen + UDP  (Golgi apparatus)
   Genes: GALNT4

17795. MAR07436_EXP_2, EC 2.4.1.41
   [protein]-L-serine + UDP-N-acetyl-D-galactosamine -> H+ + Tn-antigen + UDP  (Golgi apparatus)
   Genes: GALNT7

17796. MAR07436_EXP_3, EC 2.4.1.41
   [protein]-L-serine + UDP-N-acetyl-D-galactosamine -> H+ + Tn-antigen + UDP  (Golgi apparatus)
   Genes: GALNT18

17797. MAR07436_EXP_4, EC 2.4.1.41
   [protein]-L-serine + UDP-N-acetyl-D-galactosamine -> H+ + Tn-antigen + UDP  (Golgi apparatus)
   Genes: GALNT3

17798. MAR07436_EXP_5, EC 2.4.1.41
   [protein]-L-serine + UDP-N-acetyl-D-galactosamine -> H+ + Tn-antigen + UDP  (Golgi apparatus)
   Genes: GALNT12

17799. MAR07436_EXP_6, EC 2.4.1.41
   [protein]-L-serine + UDP-N-acetyl-D-galactosamine -> H+ + Tn-antigen + UDP  (Golgi apparatus)
   Genes: GALNT8

17800. MAR07436_EXP_7, EC 2.4.1.41
   [protein]-L-serine + UDP-N-acetyl-D-galactosamine -> H+ + Tn-antigen + UDP  (Golgi apparatus)
   Genes: GALNT15

17801. MAR07436_EXP_8, EC 2.4.1.41
   [protein]-L-serine + UDP-N-acetyl-D-galactosamine -> H+ + Tn-antigen + UDP  (Golgi apparatus)
   Genes: GALNT5

17802. MAR07436_EXP_9, EC 2.4.1.41
   [protein]-L-serine + UDP-N-acetyl-D-galactosamine -> H+ + Tn-antigen + UDP  (Golgi apparatus)
   Genes: GALNT6

17803. Binding of Psyllium with Taurodeoxycholate
   taurodeoxycholate + Psyllium -> Psyllium-Taurodeoxycholic Acid Complex  (extracellular)

17804. MAR07455, EC 3.1.6.4, 3.2.1.18, 3.2.1.23, 3.4.16.5
   H2O + keratan sulfate II (core 2-linked) -> keratan sulfate II (core 2-linked), degradation product 1 + N-acetylneuraminate  (lysosome)
   Genes: CTSA and GALNS and GLB1 and NEU1

17805. MAR07456, EC 3.1.6.4, 3.2.1.18, 3.2.1.23, 3.4.16.5
   H2O + keratan sulfate II (core 2-linked), degradation product 1 -> H+ + keratan sulfate II (core 2-linked), degradation product 2 + sulfate  (lysosome)
   Genes: CTSA and GALNS and GLB1 and NEU1

17806. MAR07457, EC 3.1.6.4, 3.2.1.18, 3.2.1.23, 3.4.16.5
   2 H2O + keratan sulfate II (core 2-linked), degradation product 2 -> 2 galactose + keratan sulfate II (core 2-linked), degradation product 3  (lysosome)
   Genes: CTSA and GALNS and GLB1 and NEU1

17807. MAR07458, EC 3.1.6.14
   H2O + keratan sulfate II (core 2-linked), degradation product 3 -> H+ + keratan sulfate II (core 2-linked), degradation product 4 + sulfate  (lysosome)
   Genes: GNS

17808. MAR07460_EXP_1, EC 3.2.1.52
   H2O + keratan sulfate II (core 2-linked), degradation product 4 -> keratan sulfate II (core 2-linked), degradation product 5 + N-acetylglucosamine  (lysosome)
   Genes: HEXB

17809. MAR07461, EC 3.1.6.4, 3.2.1.18, 3.2.1.23, 3.4.16.5
   H2O + keratan sulfate II (core 2-linked), degradation product 5 -> galactose + keratan sulfate II (core 2-linked), degradation product 6  (lysosome)
   Genes: CTSA and GALNS and GLB1 and NEU1

17810. MAR07462_EXP_1, EC 3.2.1.52
   2 H2O + keratan sulfate II (core 2-linked), degradation product 6 -> H+ + keratan sulfate II (core 2-linked), degradation product 8 + N-acetylglucosamine + sulfate  (lysosome)
   Genes: HEXB

17811. MAR07465, EC 3.1.6.4, 3.2.1.18, 3.2.1.23, 3.4.16.5
   H2O + keratan sulfate II (core 2-linked), degradation product 8 -> galactose + keratan sulfate II (core 2-linked), degradation product 9  (lysosome)
   Genes: CTSA and GALNS and GLB1 and NEU1

17812. MAR07466_EXP_1, EC 3.2.1.52
   H2O + keratan sulfate II (core 2-linked), degradation product 9 -> F1alpha + N-acetylglucosamine  (lysosome)
   Genes: HEXB

17813. MAR07467, EC 3.1.6.4, 3.2.1.18, 3.2.1.23, 3.4.16.5
   F1alpha + H2O -> core 6 + galactose  (lysosome)
   Genes: CTSA and GALNS and GLB1 and NEU1

17814. MAR07468
   core 6 + H2O -> N-acetylglucosamine + Tn-antigen  (lysosome)

17815. N-Acetylgalactosaminidase, Alpha-, EC 3.2.1.49
   H+ + Tn-antigen + UDP -> UDP-N-acetyl-D-galactosamine + Protein-Linked Serine Or Threonine Residue (O-Glycosylation Site)  (lysosome)
   Genes: NAGA

17816. MAR00806, EC 2.4.1.79
   globotriaosylceramide + UDP-N-acetyl-D-galactosamine -> globoside + H+ + UDP  (lysosome)
   Genes: B3GALNT1

17817. MAR00808_EXP_1, EC 3.2.1.52
   globoside + H2O -> globotriaosylceramide + N-acetylgalactosamine  (lysosome)
   Genes: HEXB

17818. MAR00804_EXP_1, EC 3.2.1.52
   globotriaosylceramide + H2O -> galactose + LacCer pool  (lysosome)
   Genes: HEXB

17819. MAR00804_EXP_2, EC 3.2.1.52
   globotriaosylceramide + H2O -> galactose + LacCer pool  (lysosome)
   Genes: HEXD

17820. MAR00804_EXP_3, EC 3.2.1.52
   globotriaosylceramide + H2O -> galactose + LacCer pool  (lysosome)
   Genes: HEXA

17821. Alpha-Galactosidase, Lysosomal
   globotriaosylceramide + H2O -> galactose + Galactosyl Glucosyl Ceramide  (lysosome)
   Genes: GLA and PSAP

17822. MAR00808_EXP_2, EC 3.2.1.52
   globoside + H2O -> globotriaosylceramide + N-acetylgalactosamine  (lysosome)
   Genes: HEXD

17823. MAR00808_EXP_3, EC 3.2.1.52
   globoside + H2O -> globotriaosylceramide + N-acetylgalactosamine  (lysosome)
   Genes: HEXA

17824. MAR07469, EC 3.2.1.49
   H+ + Tn-antigen + UDP -> [protein]-L-serine + UDP-N-acetyl-D-galactosamine  (lysosome)
   Genes: NAGA

17825. MAR07466_EXP_2, EC 3.2.1.52
   H2O + keratan sulfate II (core 2-linked), degradation product 9 -> F1alpha + N-acetylglucosamine  (lysosome)
   Genes: HEXD

17826. MAR07466_EXP_3, EC 3.2.1.52
   H2O + keratan sulfate II (core 2-linked), degradation product 9 -> F1alpha + N-acetylglucosamine  (lysosome)
   Genes: HEXA

17827. MAR07462_EXP_2, EC 3.2.1.52
   2 H2O + keratan sulfate II (core 2-linked), degradation product 6 -> H+ + keratan sulfate II (core 2-linked), degradation product 8 + N-acetylglucosamine + sulfate  (lysosome)
   Genes: HEXD

17828. MAR07462_EXP_3, EC 3.2.1.52
   2 H2O + keratan sulfate II (core 2-linked), degradation product 6 -> H+ + keratan sulfate II (core 2-linked), degradation product 8 + N-acetylglucosamine + sulfate  (lysosome)
   Genes: HEXA

17829. MAR07463, EC 3.1.6.14
   H2O + keratan sulfate II (core 2-linked), degradation product 6 -> H+ + keratan sulfate II (core 2-linked), degradation product 7 + sulfate  (lysosome)
   Genes: GNS

17830. MAR07464_EXP_1, EC 3.2.1.52
   H2O + keratan sulfate II (core 2-linked), degradation product 7 -> keratan sulfate II (core 2-linked), degradation product 8 + N-acetylglucosamine  (lysosome)
   Genes: HEXB

17831. MAR07464_EXP_2, EC 3.2.1.52
   H2O + keratan sulfate II (core 2-linked), degradation product 7 -> keratan sulfate II (core 2-linked), degradation product 8 + N-acetylglucosamine  (lysosome)
   Genes: HEXD

17832. MAR07464_EXP_3, EC 3.2.1.52
   H2O + keratan sulfate II (core 2-linked), degradation product 7 -> keratan sulfate II (core 2-linked), degradation product 8 + N-acetylglucosamine  (lysosome)
   Genes: HEXA

17833. MAR07460_EXP_2, EC 3.2.1.52
   H2O + keratan sulfate II (core 2-linked), degradation product 4 -> keratan sulfate II (core 2-linked), degradation product 5 + N-acetylglucosamine  (lysosome)
   Genes: HEXD

17834. MAR07460_EXP_3, EC 3.2.1.52
   H2O + keratan sulfate II (core 2-linked), degradation product 4 -> keratan sulfate II (core 2-linked), degradation product 5 + N-acetylglucosamine  (lysosome)
   Genes: HEXA

17835. MAR07459_EXP_1, EC 3.2.1.52
   2 H2O + keratan sulfate II (core 2-linked), degradation product 3 -> H+ + keratan sulfate II (core 2-linked), degradation product 5 + N-acetylglucosamine + sulfate  (lysosome)
   Genes: HEXB

17836. MAR07459_EXP_2, EC 3.2.1.52
   2 H2O + keratan sulfate II (core 2-linked), degradation product 3 -> H+ + keratan sulfate II (core 2-linked), degradation product 5 + N-acetylglucosamine + sulfate  (lysosome)
   Genes: HEXD

17837. MAR07459_EXP_3, EC 3.2.1.52
   2 H2O + keratan sulfate II (core 2-linked), degradation product 3 -> H+ + keratan sulfate II (core 2-linked), degradation product 5 + N-acetylglucosamine + sulfate  (lysosome)
   Genes: HEXA

17838. MAR07484, EC 3.1.6.4, 3.2.1.18, 3.2.1.23, 3.4.16.5
   H2O + keratan sulfate II (core 4-linked) -> keratan sulfate II (core 4-linked), degradation product 1 + N-acetylneuraminate  (lysosome)
   Genes: CTSA and GALNS and GLB1 and NEU1

17839. MAR07485, EC 3.1.6.4, 3.2.1.18, 3.2.1.23, 3.4.16.5
   H2O + keratan sulfate II (core 4-linked), degradation product 1 -> H+ + keratan sulfate II (core 4-linked), degradation product 2 + sulfate  (lysosome)
   Genes: CTSA and GALNS and GLB1 and NEU1

17840. MAR07486, EC 3.1.6.4, 3.2.1.18, 3.2.1.23, 3.4.16.5
   2 H2O + keratan sulfate II (core 4-linked), degradation product 2 -> 2 galactose + keratan sulfate II (core 4-linked), degradation product 3  (lysosome)
   Genes: CTSA and GALNS and GLB1 and NEU1

17841. MAR07487, EC 3.1.6.14
   H2O + keratan sulfate II (core 4-linked), degradation product 3 -> H+ + keratan sulfate II (core 4-linked), degradation product 4 + sulfate  (lysosome)
   Genes: GNS

17842. MAR07489_EXP_1, EC 3.2.1.52
   2 H2O + keratan sulfate II (core 4-linked), degradation product 4 -> keratan sulfate II (core 2-linked), degradation product 5 + 2 N-acetylglucosamine  (lysosome)
   Genes: HEXB

17843. MAR07489_EXP_2, EC 3.2.1.52
   2 H2O + keratan sulfate II (core 4-linked), degradation product 4 -> keratan sulfate II (core 2-linked), degradation product 5 + 2 N-acetylglucosamine  (lysosome)
   Genes: HEXD

17844. MAR07489_EXP_3, EC 3.2.1.52
   2 H2O + keratan sulfate II (core 4-linked), degradation product 4 -> keratan sulfate II (core 2-linked), degradation product 5 + 2 N-acetylglucosamine  (lysosome)
   Genes: HEXA

17845. MAR07488_EXP_1, EC 3.2.1.52
   3 H2O + keratan sulfate II (core 4-linked), degradation product 3 -> H+ + keratan sulfate II (core 2-linked), degradation product 5 + 2 N-acetylglucosamine + sulfate  (lysosome)
   Genes: HEXB

17846. MAR07488_EXP_2, EC 3.2.1.52
   3 H2O + keratan sulfate II (core 4-linked), degradation product 3 -> H+ + keratan sulfate II (core 2-linked), degradation product 5 + 2 N-acetylglucosamine + sulfate  (lysosome)
   Genes: HEXD

17847. MAR07488_EXP_3, EC 3.2.1.52
   3 H2O + keratan sulfate II (core 4-linked), degradation product 3 -> H+ + keratan sulfate II (core 2-linked), degradation product 5 + 2 N-acetylglucosamine + sulfate  (lysosome)
   Genes: HEXA

17848. MAR07501
   chondroitin sulfate A (GalNAc4S-GlcA) proteoglycan + H2O -> [protein]-L-serine + chondroitin sulfate A (GalNAc4S-GlcA), free chain  (lysosome)

17849. MAR07502, EC 3.1.6.12
   chondroitin sulfate A (GalNAc4S-GlcA), free chain + H2O -> chondroitin sulfate A (GalNAc4S-GlcA), degradation product 1 + H+ + sulfate  (lysosome)
   Genes: ARSB

17850. MAR07504_EXP_1, EC 3.2.1.52
   chondroitin sulfate A (GalNAc4S-GlcA), degradation product 1 + H2O -> chondroitin sulfate A (GalNAc4S-GlcA), degradation product 2 + N-acetylgalactosamine  (lysosome)
   Genes: HEXB

17851. MAR07505_EXP_1, EC 3.2.1.31
   chondroitin sulfate A (GalNAc4S-GlcA), degradation product 2 + H2O -> chondroitin sulfate A (GalNAc4S-GlcA), degradation product 3 + glucuronate  (lysosome)
   Genes: KL

17852. MAR07506, EC 3.1.6.12
   chondroitin sulfate A (GalNAc4S-GlcA), degradation product 3 + H2O -> chondroitin sulfate A (GalNAc4S-GlcA), degradation product 4 + H+ + sulfate  (lysosome)
   Genes: ARSB

17853. MAR07507_EXP_1, EC 3.2.1.35, 3.2.1.52
   chondroitin sulfate A (GalNAc4S-GlcA), degradation product 4 + H2O -> chondroitin sulfate A (GalNAc4S-GlcA), degradation product 5 + N-acetylgalactosamine  (lysosome)
   Genes: HEXB

17854. MAR07508
   chondroitin sulfate A (GalNAc4S-GlcA), degradation product 5 + 4 H2O -> D-xylose + 2 galactose + glucuronate + H+ + sulfate  (lysosome)

17855. MAR07507_EXP_2, EC 3.2.1.35, 3.2.1.52
   chondroitin sulfate A (GalNAc4S-GlcA), degradation product 4 + H2O -> chondroitin sulfate A (GalNAc4S-GlcA), degradation product 5 + N-acetylgalactosamine  (lysosome)
   Genes: HYAL2

17856. MAR07507_EXP_3, EC 3.2.1.35, 3.2.1.52
   chondroitin sulfate A (GalNAc4S-GlcA), degradation product 4 + H2O -> chondroitin sulfate A (GalNAc4S-GlcA), degradation product 5 + N-acetylgalactosamine  (lysosome)
   Genes: HYAL4

17857. MAR07507_EXP_4, EC 3.2.1.35, 3.2.1.52
   chondroitin sulfate A (GalNAc4S-GlcA), degradation product 4 + H2O -> chondroitin sulfate A (GalNAc4S-GlcA), degradation product 5 + N-acetylgalactosamine  (lysosome)
   Genes: SPAM1

17858. MAR07507_EXP_5, EC 3.2.1.35, 3.2.1.52
   chondroitin sulfate A (GalNAc4S-GlcA), degradation product 4 + H2O -> chondroitin sulfate A (GalNAc4S-GlcA), degradation product 5 + N-acetylgalactosamine  (lysosome)
   Genes: HYAL1

17859. MAR07507_EXP_6, EC 3.2.1.35, 3.2.1.52
   chondroitin sulfate A (GalNAc4S-GlcA), degradation product 4 + H2O -> chondroitin sulfate A (GalNAc4S-GlcA), degradation product 5 + N-acetylgalactosamine  (lysosome)
   Genes: HEXD

17860. MAR07507_EXP_7, EC 3.2.1.35, 3.2.1.52
   chondroitin sulfate A (GalNAc4S-GlcA), degradation product 4 + H2O -> chondroitin sulfate A (GalNAc4S-GlcA), degradation product 5 + N-acetylgalactosamine  (lysosome)
   Genes: HYAL3

17861. MAR07507_EXP_8, EC 3.2.1.35, 3.2.1.52
   chondroitin sulfate A (GalNAc4S-GlcA), degradation product 4 + H2O -> chondroitin sulfate A (GalNAc4S-GlcA), degradation product 5 + N-acetylgalactosamine  (lysosome)
   Genes: HEXA

17862. MAR07505_EXP_2, EC 3.2.1.31
   chondroitin sulfate A (GalNAc4S-GlcA), degradation product 2 + H2O -> chondroitin sulfate A (GalNAc4S-GlcA), degradation product 3 + glucuronate  (lysosome)
   Genes: GUSB

17863. MAR07504_EXP_2, EC 3.2.1.52
   chondroitin sulfate A (GalNAc4S-GlcA), degradation product 1 + H2O -> chondroitin sulfate A (GalNAc4S-GlcA), degradation product 2 + N-acetylgalactosamine  (lysosome)
   Genes: HEXD

17864. MAR07504_EXP_3, EC 3.2.1.52
   chondroitin sulfate A (GalNAc4S-GlcA), degradation product 1 + H2O -> chondroitin sulfate A (GalNAc4S-GlcA), degradation product 2 + N-acetylgalactosamine  (lysosome)
   Genes: HEXA

17865. MAR07503_EXP_1, EC 3.2.1.35, 3.2.1.52
   chondroitin sulfate A (GalNAc4S-GlcA), free chain + 2 H2O -> chondroitin sulfate A (GalNAc4S-GlcA), degradation product 2 + H+ + N-acetylgalactosamine + sulfate  (lysosome)
   Genes: HEXB

17866. MAR07503_EXP_2, EC 3.2.1.35, 3.2.1.52
   chondroitin sulfate A (GalNAc4S-GlcA), free chain + 2 H2O -> chondroitin sulfate A (GalNAc4S-GlcA), degradation product 2 + H+ + N-acetylgalactosamine + sulfate  (lysosome)
   Genes: HYAL2

17867. MAR07503_EXP_3, EC 3.2.1.35, 3.2.1.52
   chondroitin sulfate A (GalNAc4S-GlcA), free chain + 2 H2O -> chondroitin sulfate A (GalNAc4S-GlcA), degradation product 2 + H+ + N-acetylgalactosamine + sulfate  (lysosome)
   Genes: HYAL4

17868. MAR07503_EXP_4, EC 3.2.1.35, 3.2.1.52
   chondroitin sulfate A (GalNAc4S-GlcA), free chain + 2 H2O -> chondroitin sulfate A (GalNAc4S-GlcA), degradation product 2 + H+ + N-acetylgalactosamine + sulfate  (lysosome)
   Genes: SPAM1

17869. MAR07503_EXP_5, EC 3.2.1.35, 3.2.1.52
   chondroitin sulfate A (GalNAc4S-GlcA), free chain + 2 H2O -> chondroitin sulfate A (GalNAc4S-GlcA), degradation product 2 + H+ + N-acetylgalactosamine + sulfate  (lysosome)
   Genes: HYAL1

17870. MAR07503_EXP_6, EC 3.2.1.35, 3.2.1.52
   chondroitin sulfate A (GalNAc4S-GlcA), free chain + 2 H2O -> chondroitin sulfate A (GalNAc4S-GlcA), degradation product 2 + H+ + N-acetylgalactosamine + sulfate  (lysosome)
   Genes: HEXD

17871. MAR07503_EXP_7, EC 3.2.1.35, 3.2.1.52
   chondroitin sulfate A (GalNAc4S-GlcA), free chain + 2 H2O -> chondroitin sulfate A (GalNAc4S-GlcA), degradation product 2 + H+ + N-acetylgalactosamine + sulfate  (lysosome)
   Genes: HYAL3

17872. MAR07503_EXP_8, EC 3.2.1.35, 3.2.1.52
   chondroitin sulfate A (GalNAc4S-GlcA), free chain + 2 H2O -> chondroitin sulfate A (GalNAc4S-GlcA), degradation product 2 + H+ + N-acetylgalactosamine + sulfate  (lysosome)
   Genes: HEXA

17873. MAR07513
   chondroitin sulfate B - dermatan sulfate (IdoA2S-GalNAc4S) proteoglycan + H2O -> [protein]-L-serine + chondroitin sulfate B - dermatan sulfate (IdoA2S-GalNAc4S), free chain  (lysosome)

17874. MAR07514, EC 3.1.6.12
   chondroitin sulfate B - dermatan sulfate (IdoA2S-GalNAc4S), free chain + H2O -> chondroitin sulfate B - dermatan sulfate (IdoA2S-GalNAc4S), degradation product 1 + H+ + sulfate  (lysosome)
   Genes: ARSB

17875. MAR07516_EXP_1, EC 3.2.1.52
   chondroitin sulfate B - dermatan sulfate (IdoA2S-GalNAc4S), degradation product 1 + H2O -> chondroitin sulfate B - dermatan sulfate (IdoA2S-GalNAc4S), degradation product 2 + N-acetylgalactosamine  (lysosome)
   Genes: HEXB

17876. MAR07517, EC 3.1.6.13
   chondroitin sulfate B - dermatan sulfate (IdoA2S-GalNAc4S), degradation product 2 + H2O -> chondroitin sulfate B - dermatan sulfate (IdoA2S-GalNAc4S), degradation product 3 + H+ + sulfate  (lysosome)
   Genes: IDS

17877. MAR07518, EC 3.2.1.76
   chondroitin sulfate B - dermatan sulfate (IdoA2S-GalNAc4S), degradation product 3 + H2O -> chondroitin sulfate A (GalNAc4S-GlcA), degradation product 3 + L-iduronic acid  (lysosome)
   Genes: IDUA

17878. MAR07516_EXP_2, EC 3.2.1.52
   chondroitin sulfate B - dermatan sulfate (IdoA2S-GalNAc4S), degradation product 1 + H2O -> chondroitin sulfate B - dermatan sulfate (IdoA2S-GalNAc4S), degradation product 2 + N-acetylgalactosamine  (lysosome)
   Genes: HEXD

17879. MAR07516_EXP_3, EC 3.2.1.52
   chondroitin sulfate B - dermatan sulfate (IdoA2S-GalNAc4S), degradation product 1 + H2O -> chondroitin sulfate B - dermatan sulfate (IdoA2S-GalNAc4S), degradation product 2 + N-acetylgalactosamine  (lysosome)
   Genes: HEXA

17880. MAR07515_EXP_1, EC 3.2.1.35, 3.2.1.52
   chondroitin sulfate B - dermatan sulfate (IdoA2S-GalNAc4S), free chain + 2 H2O -> chondroitin sulfate B - dermatan sulfate (IdoA2S-GalNAc4S), degradation product 2 + H+ + N-acetylgalactosamine + sulfate  (lysosome)
   Genes: HEXB

17881. MAR07515_EXP_2, EC 3.2.1.35, 3.2.1.52
   chondroitin sulfate B - dermatan sulfate (IdoA2S-GalNAc4S), free chain + 2 H2O -> chondroitin sulfate B - dermatan sulfate (IdoA2S-GalNAc4S), degradation product 2 + H+ + N-acetylgalactosamine + sulfate  (lysosome)
   Genes: HYAL2

17882. MAR07515_EXP_3, EC 3.2.1.35, 3.2.1.52
   chondroitin sulfate B - dermatan sulfate (IdoA2S-GalNAc4S), free chain + 2 H2O -> chondroitin sulfate B - dermatan sulfate (IdoA2S-GalNAc4S), degradation product 2 + H+ + N-acetylgalactosamine + sulfate  (lysosome)
   Genes: HYAL4

17883. MAR07515_EXP_4, EC 3.2.1.35, 3.2.1.52
   chondroitin sulfate B - dermatan sulfate (IdoA2S-GalNAc4S), free chain + 2 H2O -> chondroitin sulfate B - dermatan sulfate (IdoA2S-GalNAc4S), degradation product 2 + H+ + N-acetylgalactosamine + sulfate  (lysosome)
   Genes: SPAM1

17884. MAR07515_EXP_5, EC 3.2.1.35, 3.2.1.52
   chondroitin sulfate B - dermatan sulfate (IdoA2S-GalNAc4S), free chain + 2 H2O -> chondroitin sulfate B - dermatan sulfate (IdoA2S-GalNAc4S), degradation product 2 + H+ + N-acetylgalactosamine + sulfate  (lysosome)
   Genes: HYAL1

17885. MAR07515_EXP_6, EC 3.2.1.35, 3.2.1.52
   chondroitin sulfate B - dermatan sulfate (IdoA2S-GalNAc4S), free chain + 2 H2O -> chondroitin sulfate B - dermatan sulfate (IdoA2S-GalNAc4S), degradation product 2 + H+ + N-acetylgalactosamine + sulfate  (lysosome)
   Genes: HEXD

17886. MAR07515_EXP_7, EC 3.2.1.35, 3.2.1.52
   chondroitin sulfate B - dermatan sulfate (IdoA2S-GalNAc4S), free chain + 2 H2O -> chondroitin sulfate B - dermatan sulfate (IdoA2S-GalNAc4S), degradation product 2 + H+ + N-acetylgalactosamine + sulfate  (lysosome)
   Genes: HYAL3

17887. MAR07515_EXP_8, EC 3.2.1.35, 3.2.1.52
   chondroitin sulfate B - dermatan sulfate (IdoA2S-GalNAc4S), free chain + 2 H2O -> chondroitin sulfate B - dermatan sulfate (IdoA2S-GalNAc4S), degradation product 2 + H+ + N-acetylgalactosamine + sulfate  (lysosome)
   Genes: HEXA

17888. MAR07525
   chondroitin sulfate C (GalNAc6S-GlcA) proteoglycan + H2O -> [protein]-L-serine + chondroitin sulfate C (GalNAc6S-GlcA), free chain  (lysosome)

17889. MAR07526, EC 3.1.6.4, 3.2.1.18, 3.2.1.23, 3.4.16.5
   chondroitin sulfate C (GalNAc6S-GlcA), free chain + H2O -> chondroitin sulfate C (GalNAc6S-GlcA), degradation product 1 + H+ + sulfate  (lysosome)
   Genes: CTSA and GALNS and GLB1 and NEU1

17890. MAR07528_EXP_1, EC 3.2.1.52
   chondroitin sulfate C (GalNAc6S-GlcA), degradation product 1 + H2O -> chondroitin sulfate C (GalNAc6S-GlcA), degradation product 2 + N-acetylgalactosamine  (lysosome)
   Genes: HEXB

17891. MAR07529_EXP_1, EC 3.2.1.31
   chondroitin sulfate C (GalNAc6S-GlcA), degradation product 2 + H2O -> chondroitin sulfate C (GalNAc6S-GlcA), degradation product 3 + glucuronate  (lysosome)
   Genes: KL

17892. MAR07530, EC 3.1.6.4, 3.2.1.18, 3.2.1.23, 3.4.16.5
   chondroitin sulfate C (GalNAc6S-GlcA), degradation product 3 + H2O -> chondroitin sulfate C (GalNAc6S-GlcA), degradation product 4 + H+ + sulfate  (lysosome)
   Genes: CTSA and GALNS and GLB1 and NEU1

17893. MAR07532_EXP_1, EC 3.2.1.52
   chondroitin sulfate C (GalNAc6S-GlcA), degradation product 4 + H2O -> chondroitin sulfate C (GalNAc6S-GlcA), degradation product 5 + N-acetylgalactosamine  (lysosome)
   Genes: HEXB

17894. MAR07533
   chondroitin sulfate C (GalNAc6S-GlcA), degradation product 5 + 4 H2O -> D-xylose + 2 galactose + glucuronate + H+ + sulfate  (lysosome)

17895. MAR07532_EXP_2, EC 3.2.1.52
   chondroitin sulfate C (GalNAc6S-GlcA), degradation product 4 + H2O -> chondroitin sulfate C (GalNAc6S-GlcA), degradation product 5 + N-acetylgalactosamine  (lysosome)
   Genes: HEXD

17896. MAR07532_EXP_3, EC 3.2.1.52
   chondroitin sulfate C (GalNAc6S-GlcA), degradation product 4 + H2O -> chondroitin sulfate C (GalNAc6S-GlcA), degradation product 5 + N-acetylgalactosamine  (lysosome)
   Genes: HEXA

17897. MAR07531_EXP_1, EC 3.2.1.52
   chondroitin sulfate C (GalNAc6S-GlcA), degradation product 3 + 2 H2O -> chondroitin sulfate C (GalNAc6S-GlcA), degradation product 5 + H+ + N-acetylgalactosamine + sulfate  (lysosome)
   Genes: HEXB

17898. MAR07531_EXP_2, EC 3.2.1.52
   chondroitin sulfate C (GalNAc6S-GlcA), degradation product 3 + 2 H2O -> chondroitin sulfate C (GalNAc6S-GlcA), degradation product 5 + H+ + N-acetylgalactosamine + sulfate  (lysosome)
   Genes: HEXD

17899. MAR07531_EXP_3, EC 3.2.1.52
   chondroitin sulfate C (GalNAc6S-GlcA), degradation product 3 + 2 H2O -> chondroitin sulfate C (GalNAc6S-GlcA), degradation product 5 + H+ + N-acetylgalactosamine + sulfate  (lysosome)
   Genes: HEXA

17900. MAR07529_EXP_2, EC 3.2.1.31
   chondroitin sulfate C (GalNAc6S-GlcA), degradation product 2 + H2O -> chondroitin sulfate C (GalNAc6S-GlcA), degradation product 3 + glucuronate  (lysosome)
   Genes: GUSB

17901. MAR07528_EXP_2, EC 3.2.1.52
   chondroitin sulfate C (GalNAc6S-GlcA), degradation product 1 + H2O -> chondroitin sulfate C (GalNAc6S-GlcA), degradation product 2 + N-acetylgalactosamine  (lysosome)
   Genes: HEXD

17902. MAR07528_EXP_3, EC 3.2.1.52
   chondroitin sulfate C (GalNAc6S-GlcA), degradation product 1 + H2O -> chondroitin sulfate C (GalNAc6S-GlcA), degradation product 2 + N-acetylgalactosamine  (lysosome)
   Genes: HEXA

17903. MAR07527_EXP_1, EC 3.2.1.52
   chondroitin sulfate C (GalNAc6S-GlcA), free chain + 2 H2O -> chondroitin sulfate C (GalNAc6S-GlcA), degradation product 2 + H+ + N-acetylgalactosamine + sulfate  (lysosome)
   Genes: HEXB

17904. MAR07527_EXP_2, EC 3.2.1.52
   chondroitin sulfate C (GalNAc6S-GlcA), free chain + 2 H2O -> chondroitin sulfate C (GalNAc6S-GlcA), degradation product 2 + H+ + N-acetylgalactosamine + sulfate  (lysosome)
   Genes: HEXD

17905. MAR07527_EXP_3, EC 3.2.1.52
   chondroitin sulfate C (GalNAc6S-GlcA), free chain + 2 H2O -> chondroitin sulfate C (GalNAc6S-GlcA), degradation product 2 + H+ + N-acetylgalactosamine + sulfate  (lysosome)
   Genes: HEXA

17906. MAR07541
   chondroitin sulfate D (GlcNAc6S-GlcA2S) proteoglycan + H2O -> [protein]-L-serine + chondroitin sulfate D (GlcNAc6S-GlcA2S), free chain  (lysosome)

17907. MAR07542, EC 3.1.6.4, 3.2.1.18, 3.2.1.23, 3.4.16.5
   chondroitin sulfate D (GlcNAc6S-GlcA2S), free chain + H2O -> chondroitin sulfate D (GlcNAc6S-GlcA2S), degradation product 1 + H+ + sulfate  (lysosome)
   Genes: CTSA and GALNS and GLB1 and NEU1

17908. MAR07544_EXP_1, EC 3.2.1.52
   chondroitin sulfate D (GlcNAc6S-GlcA2S), degradation product 1 + H2O -> chondroitin sulfate D (GlcNAc6S-GlcA2S), degradation product 2 + N-acetylgalactosamine  (lysosome)
   Genes: HEXB

17909. MAR07545
   chondroitin sulfate D (GlcNAc6S-GlcA2S), degradation product 2 + H2O -> chondroitin sulfate D (GlcNAc6S-GlcA2S), degradation product 3 + H+ + sulfate  (lysosome)

17910. MAR07546_EXP_1, EC 3.2.1.31
   chondroitin sulfate D (GlcNAc6S-GlcA2S), degradation product 3 + H2O -> chondroitin sulfate D (GlcNAc6S-GlcA2S), degradation product 4 + glucuronate  (lysosome)
   Genes: KL

17911. MAR07547, EC 3.1.6.4, 3.2.1.18, 3.2.1.23, 3.4.16.5
   chondroitin sulfate D (GlcNAc6S-GlcA2S), degradation product 4 + H2O -> chondroitin sulfate D (GlcNAc6S-GlcA2S), degradation product 5 + H+ + sulfate  (lysosome)
   Genes: CTSA and GALNS and GLB1 and NEU1

17912. MAR07549_EXP_1, EC 3.2.1.52
   chondroitin sulfate D (GlcNAc6S-GlcA2S), degradation product 5 + H2O -> chondroitin sulfate D (GlcNAc6S-GlcA2S), degradation product 6 + N-acetylgalactosamine  (lysosome)
   Genes: HEXB

17913. MAR07550
   chondroitin sulfate D (GlcNAc6S-GlcA2S), degradation product 6 + H2O -> chondroitin sulfate C (GalNAc6S-GlcA), degradation product 5 + H+ + sulfate  (lysosome)

17914. MAR07549_EXP_2, EC 3.2.1.52
   chondroitin sulfate D (GlcNAc6S-GlcA2S), degradation product 5 + H2O -> chondroitin sulfate D (GlcNAc6S-GlcA2S), degradation product 6 + N-acetylgalactosamine  (lysosome)
   Genes: HEXD

17915. MAR07549_EXP_3, EC 3.2.1.52
   chondroitin sulfate D (GlcNAc6S-GlcA2S), degradation product 5 + H2O -> chondroitin sulfate D (GlcNAc6S-GlcA2S), degradation product 6 + N-acetylgalactosamine  (lysosome)
   Genes: HEXA

17916. MAR07548_EXP_1, EC 3.2.1.52
   chondroitin sulfate D (GlcNAc6S-GlcA2S), degradation product 4 + 2 H2O -> chondroitin sulfate D (GlcNAc6S-GlcA2S), degradation product 6 + H+ + N-acetylgalactosamine + sulfate  (lysosome)
   Genes: HEXB

17917. MAR07548_EXP_2, EC 3.2.1.52
   chondroitin sulfate D (GlcNAc6S-GlcA2S), degradation product 4 + 2 H2O -> chondroitin sulfate D (GlcNAc6S-GlcA2S), degradation product 6 + H+ + N-acetylgalactosamine + sulfate  (lysosome)
   Genes: HEXD

17918. MAR07548_EXP_3, EC 3.2.1.52
   chondroitin sulfate D (GlcNAc6S-GlcA2S), degradation product 4 + 2 H2O -> chondroitin sulfate D (GlcNAc6S-GlcA2S), degradation product 6 + H+ + N-acetylgalactosamine + sulfate  (lysosome)
   Genes: HEXA

17919. MAR07546_EXP_2, EC 3.2.1.31
   chondroitin sulfate D (GlcNAc6S-GlcA2S), degradation product 3 + H2O -> chondroitin sulfate D (GlcNAc6S-GlcA2S), degradation product 4 + glucuronate  (lysosome)
   Genes: GUSB

17920. MAR07544_EXP_2, EC 3.2.1.52
   chondroitin sulfate D (GlcNAc6S-GlcA2S), degradation product 1 + H2O -> chondroitin sulfate D (GlcNAc6S-GlcA2S), degradation product 2 + N-acetylgalactosamine  (lysosome)
   Genes: HEXD

17921. MAR07544_EXP_3, EC 3.2.1.52
   chondroitin sulfate D (GlcNAc6S-GlcA2S), degradation product 1 + H2O -> chondroitin sulfate D (GlcNAc6S-GlcA2S), degradation product 2 + N-acetylgalactosamine  (lysosome)
   Genes: HEXA

17922. MAR07543_EXP_1, EC 3.2.1.52
   chondroitin sulfate D (GlcNAc6S-GlcA2S), free chain + 2 H2O -> chondroitin sulfate D (GlcNAc6S-GlcA2S), degradation product 2 + H+ + N-acetylgalactosamine + sulfate  (lysosome)
   Genes: HEXB

17923. MAR07543_EXP_2, EC 3.2.1.52
   chondroitin sulfate D (GlcNAc6S-GlcA2S), free chain + 2 H2O -> chondroitin sulfate D (GlcNAc6S-GlcA2S), degradation product 2 + H+ + N-acetylgalactosamine + sulfate  (lysosome)
   Genes: HEXD

17924. MAR07543_EXP_3, EC 3.2.1.52
   chondroitin sulfate D (GlcNAc6S-GlcA2S), free chain + 2 H2O -> chondroitin sulfate D (GlcNAc6S-GlcA2S), degradation product 2 + H+ + N-acetylgalactosamine + sulfate  (lysosome)
   Genes: HEXA

17925. MAR07557
   chondroitin sulfate E (GalNAc4,6diS-GlcA) proteoglycan + H2O -> [protein]-L-serine + chondroitin sulfate E (GalNAc4,6diS-GlcA), free chain  (lysosome)

17926. MAR07558, EC 3.1.6.12
   chondroitin sulfate E (GalNAc4,6diS-GlcA), free chain + H2O -> chondroitin sulfate E (GalNAc4,6diS-GlcA), degradation product 1 + H+ + sulfate  (lysosome)
   Genes: ARSB

17927. MAR07560, EC 3.1.6.4, 3.2.1.18, 3.2.1.23, 3.4.16.5
   chondroitin sulfate E (GalNAc4,6diS-GlcA), degradation product 1 + H2O -> chondroitin sulfate E (GalNAc4,6diS-GlcA), degradation product 2 + H+ + sulfate  (lysosome)
   Genes: CTSA and GALNS and GLB1 and NEU1

17928. MAR07561_EXP_1, EC 3.2.1.52
   chondroitin sulfate E (GalNAc4,6diS-GlcA), degradation product 2 + H2O -> chondroitin sulfate E (GalNAc4,6diS-GlcA), degradation product 3 + N-acetylgalactosamine  (lysosome)
   Genes: HEXB

17929. MAR07562_EXP_1, EC 3.2.1.31
   chondroitin sulfate E (GalNAc4,6diS-GlcA), degradation product 3 + H2O -> chondroitin sulfate E (GalNAc4,6diS-GlcA), degradation product 4 + glucuronate  (lysosome)
   Genes: KL

17930. MAR07563_EXP_1, EC 3.2.1.52
   chondroitin sulfate E (GalNAc4,6diS-GlcA), degradation product 4 + 3 H2O -> chondroitin sulfate E (GalNAc4,6diS-GlcA), degradation product 7 + 2 H+ + N-acetylgalactosamine + 2 sulfate  (lysosome)
   Genes: HEXB

17931. MAR07567
   chondroitin sulfate E (GalNAc4,6diS-GlcA), degradation product 7 + 5 H2O -> D-xylose + 2 galactose + glucuronate + 2 H+ + 2 sulfate  (lysosome)

17932. MAR07563_EXP_2, EC 3.2.1.52
   chondroitin sulfate E (GalNAc4,6diS-GlcA), degradation product 4 + 3 H2O -> chondroitin sulfate E (GalNAc4,6diS-GlcA), degradation product 7 + 2 H+ + N-acetylgalactosamine + 2 sulfate  (lysosome)
   Genes: HEXD

17933. MAR07563_EXP_3, EC 3.2.1.52
   chondroitin sulfate E (GalNAc4,6diS-GlcA), degradation product 4 + 3 H2O -> chondroitin sulfate E (GalNAc4,6diS-GlcA), degradation product 7 + 2 H+ + N-acetylgalactosamine + 2 sulfate  (lysosome)
   Genes: HEXA

17934. MAR07564, EC 3.1.6.12
   chondroitin sulfate E (GalNAc4,6diS-GlcA), degradation product 4 + H2O -> chondroitin sulfate E (GalNAc4,6diS-GlcA), degradation product 5 + H+ + sulfate  (lysosome)
   Genes: ARSB

17935. MAR07565_EXP_1, EC 3.4.16.5, 3.2.1.35, 3.1.6.4, 3.2.1.23
   chondroitin sulfate E (GalNAc4,6diS-GlcA), degradation product 5 + H2O -> chondroitin sulfate E (GalNAc4,6diS-GlcA), degradation product 6 + H+ + sulfate  (lysosome)
   Genes: CTSA

17936. MAR07566_EXP_1, EC 3.2.1.52
   chondroitin sulfate E (GalNAc4,6diS-GlcA), degradation product 6 + H2O -> chondroitin sulfate E (GalNAc4,6diS-GlcA), degradation product 7 + N-acetylgalactosamine  (lysosome)
   Genes: HEXB

17937. MAR07566_EXP_2, EC 3.2.1.52
   chondroitin sulfate E (GalNAc4,6diS-GlcA), degradation product 6 + H2O -> chondroitin sulfate E (GalNAc4,6diS-GlcA), degradation product 7 + N-acetylgalactosamine  (lysosome)
   Genes: HEXD

17938. MAR07566_EXP_3, EC 3.2.1.52
   chondroitin sulfate E (GalNAc4,6diS-GlcA), degradation product 6 + H2O -> chondroitin sulfate E (GalNAc4,6diS-GlcA), degradation product 7 + N-acetylgalactosamine  (lysosome)
   Genes: HEXA

17939. MAR07565_EXP_2, EC 3.4.16.5, 3.2.1.35, 3.1.6.4, 3.2.1.23
   chondroitin sulfate E (GalNAc4,6diS-GlcA), degradation product 5 + H2O -> chondroitin sulfate E (GalNAc4,6diS-GlcA), degradation product 6 + H+ + sulfate  (lysosome)
   Genes: HYAL2

17940. MAR07565_EXP_3, EC 3.4.16.5, 3.2.1.35, 3.1.6.4, 3.2.1.23
   chondroitin sulfate E (GalNAc4,6diS-GlcA), degradation product 5 + H2O -> chondroitin sulfate E (GalNAc4,6diS-GlcA), degradation product 6 + H+ + sulfate  (lysosome)
   Genes: HYAL4

17941. MAR07565_EXP_4, EC 3.4.16.5, 3.2.1.35, 3.1.6.4, 3.2.1.23
   chondroitin sulfate E (GalNAc4,6diS-GlcA), degradation product 5 + H2O -> chondroitin sulfate E (GalNAc4,6diS-GlcA), degradation product 6 + H+ + sulfate  (lysosome)
   Genes: SPAM1

17942. MAR07565_EXP_5, EC 3.4.16.5, 3.2.1.35, 3.1.6.4, 3.2.1.23
   chondroitin sulfate E (GalNAc4,6diS-GlcA), degradation product 5 + H2O -> chondroitin sulfate E (GalNAc4,6diS-GlcA), degradation product 6 + H+ + sulfate  (lysosome)
   Genes: HYAL1

17943. MAR07565_EXP_6, EC 3.4.16.5, 3.2.1.35, 3.1.6.4, 3.2.1.23
   chondroitin sulfate E (GalNAc4,6diS-GlcA), degradation product 5 + H2O -> chondroitin sulfate E (GalNAc4,6diS-GlcA), degradation product 6 + H+ + sulfate  (lysosome)
   Genes: GALNS

17944. MAR07565_EXP_7, EC 3.4.16.5, 3.2.1.35, 3.1.6.4, 3.2.1.23
   chondroitin sulfate E (GalNAc4,6diS-GlcA), degradation product 5 + H2O -> chondroitin sulfate E (GalNAc4,6diS-GlcA), degradation product 6 + H+ + sulfate  (lysosome)
   Genes: GLB1

17945. MAR07565_EXP_8, EC 3.4.16.5, 3.2.1.35, 3.1.6.4, 3.2.1.23
   chondroitin sulfate E (GalNAc4,6diS-GlcA), degradation product 5 + H2O -> chondroitin sulfate E (GalNAc4,6diS-GlcA), degradation product 6 + H+ + sulfate  (lysosome)
   Genes: HYAL3

17946. MAR07562_EXP_2, EC 3.2.1.31
   chondroitin sulfate E (GalNAc4,6diS-GlcA), degradation product 3 + H2O -> chondroitin sulfate E (GalNAc4,6diS-GlcA), degradation product 4 + glucuronate  (lysosome)
   Genes: GUSB

17947. MAR07561_EXP_2, EC 3.2.1.52
   chondroitin sulfate E (GalNAc4,6diS-GlcA), degradation product 2 + H2O -> chondroitin sulfate E (GalNAc4,6diS-GlcA), degradation product 3 + N-acetylgalactosamine  (lysosome)
   Genes: HEXD

17948. MAR07561_EXP_3, EC 3.2.1.52
   chondroitin sulfate E (GalNAc4,6diS-GlcA), degradation product 2 + H2O -> chondroitin sulfate E (GalNAc4,6diS-GlcA), degradation product 3 + N-acetylgalactosamine  (lysosome)
   Genes: HEXA

17949. MAR07559_EXP_1, EC 3.2.1.35, 3.2.1.52
   chondroitin sulfate E (GalNAc4,6diS-GlcA), free chain + 3 H2O -> chondroitin sulfate E (GalNAc4,6diS-GlcA), degradation product 3 + 2 H+ + N-acetylgalactosamine + 2 sulfate  (lysosome)
   Genes: HEXB

17950. MAR07559_EXP_2, EC 3.2.1.35, 3.2.1.52
   chondroitin sulfate E (GalNAc4,6diS-GlcA), free chain + 3 H2O -> chondroitin sulfate E (GalNAc4,6diS-GlcA), degradation product 3 + 2 H+ + N-acetylgalactosamine + 2 sulfate  (lysosome)
   Genes: HYAL2

17951. MAR07559_EXP_3, EC 3.2.1.35, 3.2.1.52
   chondroitin sulfate E (GalNAc4,6diS-GlcA), free chain + 3 H2O -> chondroitin sulfate E (GalNAc4,6diS-GlcA), degradation product 3 + 2 H+ + N-acetylgalactosamine + 2 sulfate  (lysosome)
   Genes: HYAL4

17952. MAR07559_EXP_4, EC 3.2.1.35, 3.2.1.52
   chondroitin sulfate E (GalNAc4,6diS-GlcA), free chain + 3 H2O -> chondroitin sulfate E (GalNAc4,6diS-GlcA), degradation product 3 + 2 H+ + N-acetylgalactosamine + 2 sulfate  (lysosome)
   Genes: SPAM1

17953. MAR07559_EXP_5, EC 3.2.1.35, 3.2.1.52
   chondroitin sulfate E (GalNAc4,6diS-GlcA), free chain + 3 H2O -> chondroitin sulfate E (GalNAc4,6diS-GlcA), degradation product 3 + 2 H+ + N-acetylgalactosamine + 2 sulfate  (lysosome)
   Genes: HYAL1

17954. MAR07559_EXP_6, EC 3.2.1.35, 3.2.1.52
   chondroitin sulfate E (GalNAc4,6diS-GlcA), free chain + 3 H2O -> chondroitin sulfate E (GalNAc4,6diS-GlcA), degradation product 3 + 2 H+ + N-acetylgalactosamine + 2 sulfate  (lysosome)
   Genes: HEXD

17955. MAR07559_EXP_7, EC 3.2.1.35, 3.2.1.52
   chondroitin sulfate E (GalNAc4,6diS-GlcA), free chain + 3 H2O -> chondroitin sulfate E (GalNAc4,6diS-GlcA), degradation product 3 + 2 H+ + N-acetylgalactosamine + 2 sulfate  (lysosome)
   Genes: HYAL3

17956. MAR07559_EXP_8, EC 3.2.1.35, 3.2.1.52
   chondroitin sulfate E (GalNAc4,6diS-GlcA), free chain + 3 H2O -> chondroitin sulfate E (GalNAc4,6diS-GlcA), degradation product 3 + 2 H+ + N-acetylgalactosamine + 2 sulfate  (lysosome)
   Genes: HEXA

17957. MAR07571_EXP_1, EC 3.2.1.31
   H2O + hyaluronate -> glucuronate + hyaluronan degradation product 1  (lysosome)
   Genes: KL

17958. MAR07572_EXP_1, EC 3.2.1.52
   H2O + hyaluronan degradation product 1 -> hyaluronan biosynthesis, precursor 1 + N-acetylglucosamine  (lysosome)
   Genes: HEXB

17959. MAR07573
   2 H2O + hyaluronan biosynthesis, precursor 1 -> glucuronate + N-acetylglucosamine  (lysosome)
   Genes: GUSB

17960. MAR07572_EXP_2, EC 3.2.1.52
   H2O + hyaluronan degradation product 1 -> hyaluronan biosynthesis, precursor 1 + N-acetylglucosamine  (lysosome)
   Genes: HEXD

17961. MAR07572_EXP_3, EC 3.2.1.52
   H2O + hyaluronan degradation product 1 -> hyaluronan biosynthesis, precursor 1 + N-acetylglucosamine  (lysosome)
   Genes: HEXA

17962. MAR07571_EXP_2, EC 3.2.1.31
   H2O + hyaluronate -> glucuronate + hyaluronan degradation product 1  (lysosome)
   Genes: GUSB

17963. MAR07580_EXP_1, EC 3.2.1.51
   H2O + PA6 -> 6-deoxy-L-galactose + de-Fuc form of  (extracellular)
   Genes: FUCA2

17964. MAR07580_EXP_2, EC 3.2.1.51
   H2O + PA6 -> 6-deoxy-L-galactose + de-Fuc form of  (extracellular)
   Genes: FUCA1

17965. MAR07582_EXP_1, EC 3.2.1.51
   H2O + PA6 -> 6-deoxy-L-galactose + de-Fuc form of  (lysosome)
   Genes: FUCA2

17966. MAR07574, EC 3.5.1.26
   de-Fuc form of + H2O -> [protein]-L-asparagine + de-Fuc form of PA6 (wo peptide linkage)  (lysosome)
   Genes: AGA

17967. MAR07575, EC 3.2.1.96
   de-Fuc form of PA6 (wo peptide linkage) + H2O -> de-Fuc, GlcNAc removed PA6 (wo peptide linkage) + N-acetylglucosamine  (lysosome)
   Genes: ENGASE

17968. MAR07576_EXP_1, EC 3.4.16.5, 3.2.1.18, 3.2.1.23
   de-Fuc, GlcNAc removed PA6 (wo peptide linkage) + 2 H2O -> l2n2m2mn + 2 N-acetylneuraminate  (lysosome)
   Genes: CTSA

17969. MAR07577, EC 3.1.6.4, 3.2.1.18, 3.2.1.23, 3.4.16.5
   2 H2O + l2n2m2mn -> 2 galactose + n2m2mn  (lysosome)
   Genes: CTSA and GALNS and GLB1 and NEU1